Sulfur metabolism in an organism or community that the file does not name
Subsystem of SRR9222120.asm1 (Gibbons-Lab/2021_microbiome_course_data), a genome-scale metabolic model of an organism or community that the file does not name. It holds 3 reactions and 2 genes.
The model file names no subsystems; reactions are grouped by the subsystem or pathway that their identifiers have in BiGG, VMH, KEGG or MetaCyc, so a group may be only a fragment of its pathway.

reaction | equation | compartment | EC | gene rule | PMID
Adenosine 5'-phosphosulfate reductase; | Adenosine 5'-phosphosulfate + Reduced thioredoxin -> AMP + 2 H+ + Sulfite + Oxidized thioredoxin | cytosol | 1.8.4.10 | k141_36_9 or k141_3_209 | -
Metanesulfonate reductase  NADPH2 | Methanethiol + 3 H2O + 3 Nicotinamide adenine dinucleotide phosphate <-> 4 H+ + Methanesulfonate + 3 Nicotinamide adenine dinucleotide phosphate - reduced | cytosol | 1.8.2.2 | - | -
PAPSSH | 2 H+ + Adenosine 3',5'-bisphosphate + Sulfate <-> H2O + 3'-Phosphoadenylyl sulfate | cytosol | 3.6.2.2 | - | -